One subsystem of ecModel_batch (SysBioChalmers/EnzymeConstrained_humanModels), a genome-scale metabolic model of Homo sapiens: 15 reactions and 12 genes.

1. (No1)
   globotriaosylceramide [lysosome] + UDP-N-acetyl-D-galactosamine [lysosome] + 0.24582 prot_O75752 [extracellular] => globoside [lysosome] + H+ [lysosome] + UDP [lysosome]
   Genes: B3GALNT1

2. (No1)
   LacCer pool [cytosol] + UDP-galactose [cytosol] + 4444.44 prot_Q9NPC4 [extracellular] => globotriaosylceramide [cytosol] + H+ [cytosol] + UDP [cytosol]
   Genes: A4GALT

3. (No1)
   globotriaosylceramide [cytosol] + H2O [cytosol] + 2.7778e-11 prot_P06280 [extracellular] => galactose [cytosol] + LacCer pool [cytosol]
   Genes: GLA

4. (No1)
   globotriaosylceramide [cytosol] + UDP-N-acetyl-D-galactosamine [cytosol] + 0.24582 prot_O75752 [extracellular] => globoside [cytosol] + H+ [cytosol] + UDP [cytosol]
   Genes: B3GALNT1

5. (arm)
   globoside + H2O => pmet_HMR_0807  (cytosol)
   Genes: HEXB or HEXD or HEXA

6. (No1)
   2.0032e-07 prot_P07686 [extracellular] + pmet_HMR_0807 [cytosol] => globotriaosylceramide [cytosol] + N-acetylgalactosamine [cytosol]
   Genes: HEXB

7. (No2)
   2.0032e-07 prot_Q8WVB3 [extracellular] + pmet_HMR_0807 [cytosol] => globotriaosylceramide [cytosol] + N-acetylgalactosamine [cytosol]
   Genes: HEXD

8. (No3)
   2.0032e-07 prot_P06865 [extracellular] + pmet_HMR_0807 [cytosol] => globotriaosylceramide [cytosol] + N-acetylgalactosamine [cytosol]
   Genes: HEXA

9. (No1)
   globoside [cytosol] + UDP-galactose [cytosol] + 5.4616e-08 prot_Q9Y2C3 [extracellular] => galactosylgloboside [cytosol] + H+ [cytosol] + UDP [cytosol]
   Genes: B3GALT5

10. (arm)
   CMP-N-acetylneuraminate + galactosylgloboside => pmet_HMR_0812  (cytosol)
   Genes: ST3GAL1 or ST3GAL4 or ST3GAL2

11. (No1)
   8.6806e-06 prot_Q11201 [extracellular] + pmet_HMR_0812 [cytosol] => CMP [cytosol] + monosialylgalactosylgloboside [cytosol]
   Genes: ST3GAL1

12. (No2)
   0.00047081 prot_Q11206 [extracellular] + pmet_HMR_0812 [cytosol] => CMP [cytosol] + monosialylgalactosylgloboside [cytosol]
   Genes: ST3GAL4

13. (No3)
   8.6806e-06 prot_Q16842 [extracellular] + pmet_HMR_0812 [cytosol] => CMP [cytosol] + monosialylgalactosylgloboside [cytosol]
   Genes: ST3GAL2

14. (No1)
   globoside [cytosol] + UDP-N-acetyl-D-galactosamine [cytosol] + 8.0051e-05 prot_Q8N5D6 [extracellular] => H+ [cytosol] + IV3GalNAca-Gb4Cer [cytosol] + UDP [cytosol]
   Genes: GBGT1

15. (No1)
   H2O [cytosol] + IV3GalNAca-Gb4Cer [cytosol] + 1.7042e-05 prot_P17050 [extracellular] => globoside [cytosol] + N-acetylgalactosamine [cytosol]
   Genes: NAGA

Subsystem: Glycosphingolipid biosynthesis-globo series